Oxidative Phosphorylation in an organism or community that the file does not name
Subsystem of O_splanchnicus (behzadk/ParaGEM), a genome-scale metabolic model of an organism or community that the file does not name. It holds 14 reactions and 16 genes.
The model file names no subsystems; reactions are grouped by the subsystem or pathway that their identifiers have in BiGG, VMH, KEGG or MetaCyc, so a group may be only a fragment of its pathway.

1. ATP synthase (four protons for one ATP) (periplasm) (ATPS4rpp), EC 3.6.3.14
   ADP [cytosol] + Phosphate [cytosol] + 4 H+ [periplasm] -> ATP [cytosol] + 3 H+ [cytosol] + H2O [cytosol]

2. Calcium transport via ABC system (CA2abc), EC 3.6.3.8
   ATP [cytosol] + H2O [cytosol] + Calcium [extracellular space] -> ADP [cytosol] + Calcium [cytosol] + H+ [cytosol] + Phosphate [cytosol]
   Genes: ADY31813_1

3. Cytochrome oxidase bd (ubiquinol-8: 2 protons) (CYTBD)
   2 H+ [cytosol] + 0.5 O2 [cytosol] + Ubiquinol-8 [cytosol] -> H2O [cytosol] + Ubiquinone-8 [cytosol] + 2 H+ [extracellular space]
   Genes: ADY34050_1 and ADY34051_1

4. Cytochrome oxidase bd (ubiquinol-8: 2 protons) (periplasm) (CYTBDpp)
   2 H+ [cytosol] + 0.5 O2 [cytosol] + Ubiquinol-8 [cytosol] -> H2O [cytosol] + Ubiquinone-8 [cytosol] + 2 H+ [periplasm]
   Genes: ADY34050_1 and ADY34051_1

5. Glycerol-3-phosphate dehydrogenase (ubiquinone-8) (G3PD5)
   Glycerol 3-phosphate + Ubiquinone-8 -> Dihydroxyacetone phosphate + Ubiquinol-8  (cytosol)
   Genes: ADY34286_1 and ADY34287_1

6. Glycerol-3-phosphate dehydrogenase (demethylmenaquinone-8) (G3PD7), EC 1.1.99.5
   2-Demethylmenaquinone 8 + Glycerol 3-phosphate -> 2-Demethylmenaquinol 8 + Dihydroxyacetone phosphate  (cytosol)
   Genes: ADY34286_1 and ADY34287_1

7. NADH dehydrogenase (ubiquinone-8 ) (NADH5)
   H+ + NADH + Ubiquinone-8 -> NAD+ + Ubiquinol-8  (cytosol)
   Genes: ADY32494_1

8. NADPH Quinone Reductase (Ubiquinone-8) (NADPHQR2)
   H+ + NADPH + Ubiquinone-8 -> NADP+ + Ubiquinol-8  (cytosol)
   Genes: ADY32765_1

9. NADPH Quinone Reductase (2-Demethylmenaquinone-8) (NADPHQR4)
   2-Demethylmenaquinone 8 + H+ + NADPH -> 2-Demethylmenaquinol 8 + NADP+  (cytosol)
   Genes: ADY32765_1

10. Pyruvate oxidase (POX)
   H2O + Pyruvate + Ubiquinone-8 -> Acetate + CO2 + Ubiquinol-8  (cytosol)
   Genes: ADY32792_1

11. Thioredoxin reductase (NADPH) (TRDR), EC 1.8.1.9
   H+ + NADPH + Oxidized thioredoxin -> NADP+ + Reduced thioredoxin  (cytosol)
   Genes: ADY31485_1 or ADY32653_1 or ADY33216_1 or ADY33557_1 or ADY33743_1 or (ADY31485_1 and ADY31672_1) or (ADY31485_1 and ADY33203_1) or (ADY31485_1 and ADY33557_1) or (ADY31485_1 and ADY33938_1)

12. Cytochrome oxidase bd (menaquinol-8: 2 protons) (periplasm) (CYTBD2pp)
   2 H+ [cytosol] + Menaquinol 8 [cytosol] + 0.5 O2 [cytosol] -> H2O [cytosol] + Menaquinone 8 [cytosol] + 2 H+ [periplasm]
   Genes: ADY34050_1 and ADY34051_1

13. Glycerol-3-phosphate dehydrogenase (menaquinone-8) (G3PD6)
   Glycerol 3-phosphate + Menaquinone 8 -> Dihydroxyacetone phosphate + Menaquinol 8  (cytosol)
   Genes: ADY34286_1 and ADY34287_1

14. NADPH Quinone Reductase (Menaquinone-8) (NADPHQR3)
   H+ + Menaquinone 8 + NADPH -> Menaquinol 8 + NADP+  (cytosol)
   Genes: ADY32765_1